Pyruvate metabolism in Burkholderia cenocepacia (strain AU 1054)
Subsystem of Path2Models BMID000000141218, a genome-scale metabolic model of Burkholderia cenocepacia (strain AU 1054). It holds 44 reactions and 115 genes.
The model assigns no subsystems; reactions are grouped by the KEGG pathway of their KEGG reaction, so a group may be only a fragment of its pathway. Arrows are two-way because the pipeline did not curate directions.

- CoA + acetoacetyl-CoA(4-) ⇌ 2 acetyl-CoA(4-) in the intracellular. Acetyl-CoA:acetyl-CoA C-acetyltransferase (EC 2.3.1.16, 2.3.1.9), encoded by Bcen_1553 or Bcen_1599 or Bcen_2158 or Bcen_2563 or Bcen_2998 or Bcen_6175 or Bcen_6289. KEGG R00238.
- dihydrolipoylprotein + acetyl-CoA(4-) ⇌ CoA + [Dihydrolipoyllysine-residue acetyltransferase] S-acetyldihydrolipoyllysine in the intracellular. acetyl-CoA:enzyme N6-(dihydrolipoyl)lysine S-acetyltransferase (EC 2.3.1.12), encoded by Bcen_4917 or Bcen_5941 or Bcen_6242 or Bcen_0765 or Bcen_1030 or Bcen_4916 or Bcen_4918 or Bcen_5940 or Bcen_5942 or Bcen_6240 or Bcen_6241. KEGG R02569.
- H(+) + [Dihydrolipoyllysine-residue acetyltransferase] S-acetyldihydrolipoyllysine + Thiamine diphosphate ⇌ 2-Hydroxyethyl-ThPP + Enzyme N6-(lipoyl)lysine in the intracellular. R03270 (EC 1.2.4.1), encoded by Bcen_4918 or Bcen_5940 or Bcen_6240 or Bcen_6241 or Bcen_0765 or Bcen_1030 or Bcen_4916 or Bcen_4917 or Bcen_5941 or Bcen_5942 or Bcen_6242. KEGG R03270.
- H(+) + H(+) + pyruvate + Thiamine diphosphate ⇌ CO(2) + 2-Hydroxyethyl-ThPP in the intracellular. pyruvate:thiamin diphosphate acetaldehydetransferase (decarboxylating) (EC 1.2.4.1, 2.2.1.6, 4.1.1.1), encoded by Bcen_4918 or Bcen_5940 or Bcen_6240 or Bcen_6241 or Bcen_1519 or Bcen_1653 or Bcen_1654 or Bcen_2917 or Bcen_4581 or Bcen_0765 or Bcen_1030 or Bcen_4916 or Bcen_4917 or Bcen_5941 or Bcen_5942 or Bcen_6242 or MetaCyc_GHKX_4869_MONOMER or MetaCyc_GHKX_6026_MONOMER or MetaCyc_GHKX_6337_MONOMER. KEGG R00014.
- H(+) + oxaloacetate + GTP ⇌ CO(2) + GDP(2-) + phosphoenolpyruvate in the intracellular. GTP:oxaloacetate carboxy-lyase (adding GTP;phosphoenolpyruvate-forming) (EC 4.1.1.32), encoded by Bcen_3922 or Bcen_1814 or MetaCyc_GHKX_3997_MONOMER. KEGG R00431.
- H(+) + CO(2) + phosphoenolpyruvate + IDP ⇌ ITP(3-) + oxaloacetate in the intracellular. ITP:oxaloacetate carboxy-lyase (adding ITP; phosphoenolpyruvate-forming) (EC 4.1.1.32, 4.1.1.49), encoded by Bcen_3922 or Bcen_1814. KEGG R00726.
- H(+) + NADH(2-) + oxaloacetate ⇌ NAD(+) + (S)-malate in the intracellular. (S)-malate:NAD+ oxidoreductase (EC 1.1.1.299, 1.1.1.37, 1.1.1.38), encoded by Bcen_4435 or MetaCyc_GHKX_4509_MONOMER. KEGG R00342.
- H2O + fumarate(2-) ⇌ (S)-malate in the intracellular. (S)-malate hydro-lyase (fumarate-forming) (EC 4.2.1.2), encoded by Bcen_0611 or Bcen_5883 or MetaCyc_GHKX_627_MONOMER. KEGG R01082.
- CO(2) + pyruvate + NADPH ⇌ NADP(+) + (S)-malate in the intracellular. (S)-Malate:NADP+ oxidoreductase(oxaloacetate-decarboxylating) (EC 1.1.1.38, 1.1.1.39, 1.1.1.40, 4.1.1.3), encoded by Bcen_0148 or Bcen_2788 or MetaCyc_GHKX_4304_MONOMER or MetaCyc_GHKX_2853_MONOMER. KEGG R00216.
- H(+) + FAD + (S)-malate ⇌ H(+) + FADH2 + oxaloacetate in the intracellular. (S)-Malate:(acceptor) oxidoreductase (EC 1.1.5.4, 1.1.99.16), encoded by Bcen_4992. KEGG R01257.
- H(+) + oxaloacetate + phosphate ⇌ CO(2) + H2O + phosphoenolpyruvate in the intracellular. phosphate:oxaloacetate carboxy-lyase (adding phosphate;phosphoenolpyruvate-forming) (EC 4.1.1.31), encoded by Bcen_1814 or Bcen_3922. KEGG R00345.
- H2O + pyruvate + Ubiquinone ⇌ CO(2) + acetate + Ubiquinol in the intracellular. pyruvate:ubiquinone oxidoreductase (EC 1.2.5.1), encoded by Bcen_1291 or Bcen_4792. KEGG R03145.
- H2O + acetaldehyde + NAD(+) ⇌ 2 H(+) + NADH(2-) + acetate in the intracellular. Acetaldehyde:NAD+ oxidoreductase (EC 1.17.1.4, 1.2.1.18, 1.2.1.19, 1.2.1.21, 1.2.1.22, 1.2.1.24, 1.2.1.28, 1.2.1.3, 1.2.1.31, 1.2.1.32, 1.2.1.36, 1.2.1.39, 1.2.1.41, 1.2.1.46, 1.2.1.47, 1.2.1.48, 1.2.1.5, 1.2.1.69, 1.2.1.8, 1.5.1.12), encoded by Bcen_1806 or Bcen_2528 or Bcen_2921 or Bcen_3097 or Bcen_4580 or Bcen_5539 or MetaCyc_GHKX_5755_MONOMER or MetaCyc_GHKX_5808_MONOMER or MetaCyc_GHKX_6419_MONOMER or MetaCyc_GHKX_6534_MONOMER or MetaCyc_GHKX_6577_MONOMER or MetaCyc_GHKX_6583_MONOMER or MetaCyc_GHKX_3114_MONOMER or MetaCyc_GHKX_3141_MONOMER or MetaCyc_GHKX_3171_MONOMER or MetaCyc_GHKX_4303_MONOMER or MetaCyc_GHKX_4655_MONOMER or MetaCyc_GHKX_5301_MONOMER or MetaCyc_GHKX_2016_MONOMER or MetaCyc_GHKX_2505_MONOMER or MetaCyc_GHKX_2577_MONOMER. KEGG R00710.
- acetyl phosphate(2-) + ADP ⇌ acetate + ATP in the intracellular. ATP:acetate phosphotransferase (EC 2.7.2.1, 2.7.2.15), encoded by Bcen_3495 or MetaCyc_GHKX_3570_MONOMER. KEGG R00315.
- H2O + acetyl-CoA(4-) ⇌ H(+) + CoA + acetate in the intracellular. Acetyl-CoA hydrolase (EC 3.1.2.1), encoded by Bcen_4240 or MetaCyc_GHKX_4314_MONOMER. KEGG R00227.
- H(+) + acetate + ATP ⇌ diphosphate(3-) + acetyl AMP in the intracellular. ATP:acetate adenylyltransferase (EC 6.2.1.1), encoded by Bcen_0835 or Bcen_1428 or Bcen_1601 or Bcen_3238 or Bcen_3405 or Bcen_5886. KEGG R00316.
- H(+) + AMP + acetyl-CoA(4-) ⇌ CoA + acetyl AMP in the intracellular. acetyl adenylate:CoA acetyltransferase (EC 6.2.1.1), encoded by Bcen_0835 or Bcen_1428 or Bcen_1601 or Bcen_3238 or Bcen_3405 or Bcen_5886. KEGG R00236.
- acetyl phosphate(2-) + phosphate ⇌ diphosphate(3-) + acetate in the intracellular. diphosphate:acetate phosphotransferase (EC 2.7.2.12), encoded by Bcen_3495. KEGG R00320.
- H2O + NADP(+) + acetaldehyde ⇌ 2 H(+) + acetate + NADPH in the intracellular. Acetaldehyde:NADP+ oxidoreductase (EC 1.2.1.3, 1.2.1.4, 1.2.1.5), encoded by Bcen_1806 or Bcen_2528 or Bcen_2921 or Bcen_3097 or Bcen_4580 or Bcen_5539. KEGG R00711.
- H2O + acetyl phosphate(2-) ⇌ H(+) + acetate + phosphate in the intracellular. Acetyl phosphate phosphohydrolase (EC 3.6.1.7), encoded by Bcen_5312. KEGG R00317.
- CoA + acetate + ATP ⇌ acetyl-CoA(4-) + ADP + phosphate in the intracellular. Acetate:CoA ligase (ADP-forming) (EC 6.2.1.13), encoded by Bcen_0835 or Bcen_1428 or Bcen_1601 or Bcen_3238 or Bcen_3405 or Bcen_5886. KEGG R00229.
- H2O + acetyl-CoA(4-) + 3-methyl-2-oxobutanoate ⇌ H(+) + CoA + (2S)-2-isopropylmalate(2-) in the intracellular. acetyl-CoA:3-methyl-2-oxobutanoate C-acetyltransferase (thioester-hydrolysing, carboxymethyl-forming) (EC 2.3.3.13, 4.1.3.12), encoded by Bcen_1648 or Bcen_2198 or Bcen_4981 or MetaCyc_GHKX_5058_MONOMER or MetaCyc_GHKX_1689_MONOMER or MetaCyc_GHKX_2245_MONOMER. KEGG R01213.
- CoA + acetyl phosphate(2-) ⇌ acetyl-CoA(4-) + phosphate in the intracellular. acetyl-CoA:phosphate acetyltransferase (EC 2.3.1.8), encoded by Bcen_3494 or MetaCyc_GHKX_3569_MONOMER. KEGG R00230.
- H2O + acetyl-CoA(4-) + glyoxylate ⇌ H(+) + CoA + (S)-malate in the intracellular. acetyl-CoA:glyoxylate C-acetyltransferase (thioester-hydrolysing, carboxymethyl-forming) (EC 2.3.3.9, 4.1.3.2), encoded by Bcen_5190 or Bcen_6025 or MetaCyc_GHKX_6119_MONOMER or MetaCyc_GHKX_5267_MONOMER. KEGG R00472.
- NAD(+) + (S)-malate ⇌ NADH(2-) + CO(2) + pyruvate in the intracellular. (S)-malate:NAD+ oxidoreductase (decarboxylating) (EC 1.1.1.38, 1.1.1.39, 1.1.1.40, 4.1.1.3), encoded by Bcen_0148 or Bcen_2788 or MetaCyc_GHKX_4304_MONOMER or MetaCyc_GHKX_153_MONOMER. KEGG R00214.
- H(+) + CO(2) + reduced ferredoxin + acetyl-CoA(4-) ⇌ CoA + oxidized ferredoxin + pyruvate in the intracellular. pyruvate:ferredoxin 2-oxidoreductase (CoA-acetylating) (EC 1.2.7.-, 1.2.7.1), encoded by Bcen_0765 or Bcen_1030 or Bcen_4916 or Bcen_4917 or Bcen_4918 or Bcen_5940 or Bcen_5941 or Bcen_5942 or Bcen_6240 or Bcen_6241 or Bcen_6242. KEGG R01196.
- pyruvate + ATP ⇌ H(+) + ADP + phosphoenolpyruvate in the intracellular. ATP:pyruvate 2-O-phosphotransferase (EC 2.7.1.40), encoded by Bcen_2016 or Bcen_6264 or Bcen_6075 or MetaCyc_GHKX_2060_MONOMER. KEGG R00200.
- H2O + pyruvate + ATP ⇌ 2 H(+) + AMP + phosphoenolpyruvate + phosphate in the intracellular. ATP:pyruvate,water phosphotransferase (EC 2.7.9.2), encoded by Bcen_6075 or Bcen_2016 or MetaCyc_GHKX_6169_MONOMER. KEGG R00199.
- pyruvate + ribonucleoside triphosphate ⇌ ribonucleoside diphosphate + phosphoenolpyruvate in the intracellular. NTP:pyruvate O2-phosphotransferase (EC 2.7.1.40), encoded by Bcen_2016 or Bcen_6075. KEGG R02320.
- CO(2) + ADP + phosphoenolpyruvate ⇌ ATP + oxaloacetate in the intracellular. ATP:oxaloacetate carboxy-lyase (transphosphorylating;phosphoenolpyruvate-forming) (EC 4.1.1.49), encoded by Bcen_1814 or Bcen_3922. KEGG R00341.
- H(+) + oxaloacetate + NADPH ⇌ NADP(+) + (S)-malate in the intracellular. (S)-malate:NADP+ oxidoreductase (EC 1.1.1.299, 1.1.1.82), encoded by Bcen_4435 or MetaCyc_GHKX_4304_MONOMER. KEGG R00343.
- pyruvate + ATP + bicarbonate ⇌ H(+) + oxaloacetate + ADP + phosphate in the intracellular. Pyruvate:carbon-dioxide ligase (ADP-forming) (EC 6.4.1.1), encoded by MetaCyc_GHKX_126_MONOMER. KEGG R00344.
- H(+) + NADH(2-) + pyruvate ⇌ (R)-lactate + NAD(+) in the intracellular. (R)-Lactate:NAD+ oxidoreductase (EC 1.1.1.28), encoded by Bcen_0342 or MetaCyc_GHKX_349_MONOMER. KEGG R00704.
- 2 H(+) + pyruvate + 2 ferrocytochrome c ⇌ 2 ferricytochrome c + (R)-lactate in the intracellular. (R)-Lactate:ferricytochrome-c 2-oxidoreductase (EC 1.1.2.4), encoded by Bcen_0251. KEGG R00197.
- H(+) + (R)-lactate + glutathione ⇌ (R)-S-lactoylglutathionate(1-) + H2O in the intracellular. (R)-S-Lactoylglutathione hydrolase (EC 3.1.2.6), encoded by Bcen_0806 or MetaCyc_GHKX_829_MONOMER. KEGG R01736.
- methylglyoxal + glutathione ⇌ (R)-S-lactoylglutathionate(1-) in the intracellular. (R)-S-Lactoylglutathione methylglyoxal-lyase (isomerizing) (EC 4.4.1.5), encoded by Bcen_2094 or MetaCyc_GHKX_2140_MONOMER. KEGG R02530.
- H(+) + NADH(2-) + Enzyme N6-(lipoyl)lysine ⇌ dihydrolipoylprotein + NAD(+) in the intracellular. enzyme N6-(dihydrolipoyl)lysine:NAD+ oxidoreductase (EC 1.8.1.4), encoded by Bcen_0765 or Bcen_1030 or Bcen_4916 or Bcen_5942 or Bcen_1028 or Bcen_1029 or Bcen_0762 or Bcen_0763 or Bcen_0764 or Bcen_4917 or Bcen_4918 or Bcen_5940 or Bcen_5941 or Bcen_6240 or Bcen_6241 or Bcen_6242. KEGG R07618.
- H(+) + NADH(2-) + methylglyoxal ⇌ NAD(+) + (R)-lactaldehyde in the intracellular. (R)-Lactaldehyde:NAD+ oxidoreductase (EC 1.1.1.21, 1.1.1.78, 1.1.1.79), encoded by Bcen_2344 or Bcen_6449. KEGG R02527.
- H(+) + NADH(2-) + acetyl-CoA(4-) ⇌ CoA + acetaldehyde + NAD(+) in the intracellular. acetaldehyde:NAD+ oxidoreductase (CoA-acetylating) (EC 1.2.1.10), encoded by MetaCyc_GHKX_5755_MONOMER or MetaCyc_GHKX_5808_MONOMER or MetaCyc_GHKX_6419_MONOMER or MetaCyc_GHKX_6534_MONOMER or MetaCyc_GHKX_6577_MONOMER or MetaCyc_GHKX_6583_MONOMER or MetaCyc_GHKX_3114_MONOMER or MetaCyc_GHKX_3141_MONOMER or MetaCyc_GHKX_3171_MONOMER or MetaCyc_GHKX_4303_MONOMER or MetaCyc_GHKX_4655_MONOMER or MetaCyc_GHKX_5301_MONOMER or MetaCyc_GHKX_2016_MONOMER or MetaCyc_GHKX_2505_MONOMER or MetaCyc_GHKX_2577_MONOMER. KEGG R00228.
- H2O + (S)-lactaldehyde + NAD(+) ⇌ 2 H(+) + NADH(2-) + (S)-lactate in the intracellular. (S)-lactaldehyde:NAD+ oxidoreductase (EC 1.2.1.-, 1.2.1.21, 1.2.1.22), no gene assigned. KEGG R01446.
- H(+) + NADH(2-) + pyruvate ⇌ (S)-lactate + NAD(+) in the intracellular. (S)-Lactate:NAD+ oxidoreductase (EC 1.1.1.27), encoded by MetaCyc_GHKX_4304_MONOMER. KEGG R00703.
- CoA + pyruvate ⇌ acetyl-CoA(4-) + formate in the intracellular. Acetyl-CoA:formate C-acetyltransferase (EC 1.97.1.4, 2.3.1.54), encoded by Bcen_0765 or Bcen_1030 or Bcen_4916 or Bcen_4917 or Bcen_4918 or Bcen_5940 or Bcen_5941 or Bcen_5942 or Bcen_6240 or Bcen_6241 or Bcen_6242. KEGG R00212.
- H(+) + malonyl-CoA(5-) + ADP + phosphate ⇌ acetyl-CoA(4-) + ATP + bicarbonate in the intracellular. Acetyl-CoA:carbon-dioxide ligase (ADP-forming) (EC 6.4.1.2), encoded by Bcen_0121 or Bcen_0122 or Bcen_4406 or Bcen_6001. KEGG R00742.
- succinate(2-) + Ubiquinone ⇌ Ubiquinol + fumarate(2-) in the intracellular. Succinate:ubiquinone oxidoreductase (EC 1.3.5.1), encoded by Bcen_1323 or Bcen_4430 or Bcen_4431 or Bcen_4432 or Bcen_4433. KEGG R02164.